De Novo Purine Biosynthesis in Methylobacillus flagellatus KT
Subsystem of Methylobacillus flagellatus KT SEED model (ModelSEED/ProjectNotebooks), a genome-scale metabolic model of Methylobacillus flagellatus KT. It holds 11 reactions and 12 genes.

1. IMP 1,2-hydrolase (decyclizing) (rxn00832), EC 3.5.4.10
   H2O + IMP <=> FAICAR  (cytosol)
   Genes: peg.348

2. 10-Formyltetrahydrofolate:5'-phosphoribosyl-5-amino-4- (rxn03137), EC 2.1.2.3
   10-Formyltetrahydrofolate + AICAR <=> Tetrahydrofolate + FAICAR  (cytosol)
   Genes: peg.348

3. 1-(5-Phosphoribosyl)-5-amino-4-carboxyimidazole:L-aspartate ligase (rxn03147), EC 6.3.2.6
   ATP + L-Aspartate + 5'-Phosphoribosyl-4-carboxy-5-aminoimidazole => ADP + Phosphate + 2 H+ + SAICAR  (cytosol)
   Genes: peg.2260

4. 1-(5'-Phosphoribosyl)-5-amino-4-(N-succinocarboxamide)-imidazole (rxn03136), EC 4.3.2.2
   SAICAR <=> Fumarate + AICAR  (cytosol)
   Genes: peg.1844

5. ATP:D-ribose-5-phosphate pyrophosphotransferase (rxn00770), EC 2.7.6.1
   ATP + ribose-5-phosphate <=> AMP + PRPP  (cytosol)
   Genes: peg.681

6. 5-Phosphoribosylamine:pyrophosphate phosphoribosyltransferase (rxn00790), EC 2.4.2.14
   H2O + L-Glutamine + PRPP => PPi + L-Glutamate + 5-Phosphoribosylamine  (cytosol)
   Genes: peg.1716

7. 5-Phospho-D-ribosylamine:glycine ligase (ADP-forming) (rxn02895), EC 6.3.4.13
   ATP + Glycine + 5-Phosphoribosylamine => ADP + Phosphate + H+ + GAR  (cytosol)
   Genes: peg.347

8. glycinamide ribonucleotide transformylase (rxn04783), EC 2.1.2.-
   ATP + Formate + GAR => ADP + Phosphate + H+ + N-Formyl-GAR  (cytosol)
   Genes: peg.1279

9. 5'-Phosphoribosylformylglycinamide:L-glutamine amido-ligase (rxn03084), EC 6.3.5.3
   H2O + ATP + L-Glutamine + N-Formyl-GAR => ADP + Phosphate + L-Glutamate + H+ + 5'-Phosphoribosylformylglycinamidine  (cytosol)
   Genes: peg.1056 or peg.901

10. 2-(Formamido)-N1-(5-phosphoribosyl)acetamidine cyclo-ligase (rxn02937), EC 6.3.3.1
   ATP + 5'-Phosphoribosylformylglycinamidine <=> ADP + Phosphate + H+ + AIR  (cytosol)
   Genes: peg.208

11. 1-(5-Phospho-D-ribosyl)-5-amino-4-imidazolecarboxylate carboxy-lyase (rxn02938), EC 4.1.1.21
   H+ + 5'-Phosphoribosyl-4-carboxy-5-aminoimidazole => CO2 + AIR  (cytosol)
   Genes: peg.2234 and peg.2235